Drug metabolism - other enzymes in Escherichia coli IHE3034
Subsystem of Escherichia_47 (cgj-tang/MAMBO_MCMC_run), a genome-scale metabolic model of Escherichia coli IHE3034. It holds 4 reactions and 5 genes.
The model file names no subsystems; reactions are grouped by the subsystem or pathway that their identifiers have in BiGG, VMH, KEGG or MetaCyc, so a group may be only a fragment of its pathway.

1. 5,6-dihydro-5-fluorouracil amidohydrolase (rxn11755_c0), EC 3.5.2.2
   H2O + 5-Fluorodihydrouracil <=> H+ + 2-Fluoro-3-ureidopropionic acid  (cytosol_0)
   Genes: (fig|714962.3.peg.4694) or (fig|714962.3.peg.2208)

2. ATP:5-fluorouridine 5'-phosphotransferase (rxn11760_c0), EC 2.7.1.48
   ATP + 5-Fluorouridine <=> ADP + 5-Fluorouridine monophosphate  (cytosol_0)
   Genes: fig|714962.3.peg.3217

3. 5 fluorouridine monophosphate diphosphate phospho alpha D ribosyl transferase (rxn11759_c0), EC 2.4.2.10
   PRPP + 5-FU <=> PPi + 5-Fluorouridine monophosphate  (cytosol_0)
   Genes: fig|714962.3.peg.2595

4. 5'-deoxy-5-fluorocytidine aminohydrolase (rxn11749_c0), EC 3.5.4.5
   H2O + H+ + 5'-Deoxy-5-fluorocytidine <=> NH3 + Doxifluridine  (cytosol_0)
   Genes: fig|714962.3.peg.527

Genes: fig|714962.3.peg.4694, fig|714962.3.peg.2208, fig|714962.3.peg.3217, fig|714962.3.peg.2595, fig|714962.3.peg.527